One subsystem of SRR9220408.asm1 (Gibbons-Lab/2021_microbiome_course_data), a genome-scale metabolic model of an organism or community that the file does not name: 95 reactions and 10 genes.
The model file names no subsystems; reactions are grouped by the subsystem or pathway that their identifiers have in BiGG, VMH, KEGG or MetaCyc, so a group may be only a fragment of its pathway.

1. 2-acyl-glycerophospho-ethanolamine acyltransferase (n-C14:0)
   2-Acyl-sn-glycero-3-phosphoethanolamine (n-C14:0) + ATP + Tetradecanoate (n-C14:0) → AMP + Phosphatidylethanolamine (ditetradecanoyl, n-C14:0) + Diphosphate  (cytosol)
   Genes: k141_26_159

2. 2-acyl-glycerophospho-ethanolamine acyltransferase (n-C16:0), EC 2.3.1.40
   2-Acyl-sn-glycero-3-phosphoethanolamine (n-C16:0) + ATP + Hexadecanoate (n-C16:0) → AMP + Phosphatidylethanolamine (dihexadecanoyl, n-C16:0) + Diphosphate  (cytosol)
   Genes: k141_26_159

3. 2-acyl-glycerophospho-ethanolamine acyltransferase (n-C18:0), EC 2.3.1.40
   2-Acyl-sn-glycero-3-phosphoethanolamine (n-C18:0) + ATP + Octadecanoate (n-C18:0) → AMP + Phosphatidylethanolamine (dioctadecanoyl, n-C18:0) + Diphosphate  (cytosol)
   Genes: k141_26_159

4. 2-acyl-glycerophospho-ethanolamine acyltransferase (n-C18:1)
   2-Acyl-sn-glycero-3-phosphoethanolamine (n-C18:1) + ATP + Octadecenoate (n-C18:1) → AMP + Phosphatidylethanolamine (dioctadec-11-enoyl, n-C18:1) + Diphosphate  (cytosol)
   Genes: k141_26_159

5. 2-acyl-glycerophospho-glycerol acyltransferase (n-C14:0)
   2-Acyl-sn-glycero-3-phosphoglycerol (n-C14:0) + ATP + Tetradecanoate (n-C14:0) → AMP + Phosphatidylglycerol (ditetradecanoyl, n-C14:0) + Diphosphate  (cytosol)
   Genes: k141_26_159

6. 2-acyl-glycerophospho-glycerol acyltransferase (n-C16:0)
   2-Acyl-sn-glycero-3-phosphoglycerol (n-C16:0) + ATP + Hexadecanoate (n-C16:0) → AMP + Phosphatidylglycerol (dihexadecanoyl, n-C16:0) + Diphosphate  (cytosol)
   Genes: k141_26_159

7. Cardiolipin synthase (n-C16:0)
   2 Phosphatidylglycerol (dihexadecanoyl, n-C16:0) ⇌ Cardiolipin (tetrahexadecanoyl, n-C16:0) + Glycerol  (cytosol)

8. CLS
   CDP-1,2-dihexadecanoylglycerol + Phosphatidylglycerol (dihexadecanoyl, n-C16:0) ⇌ Cardiolipin (tetrahexadecanoyl, n-C16:0) + CMP + H+  (cytosol)

9. 2-acyl-glycerophospho-glycerol acyltransferase (n-C18:0)
   2-Acyl-sn-glycero-3-phosphoglycerol (n-C18:0) + ATP + Octadecanoate (n-C18:0) → AMP + Phosphatidylglycerol (dioctadecanoyl, n-C18:0) + Diphosphate  (cytosol)
   Genes: k141_26_159

10. 2-acyl-glycerophospho-glycerol acyltransferase (n-C18:1)
   2-Acyl-sn-glycero-3-phosphoglycerol (n-C18:1) + ATP + Octadecenoate (n-C18:1) → AMP + Phosphatidylglycerol (dioctadec-11-enoyl, n-C18:1) + Diphosphate  (cytosol)
   Genes: k141_26_159

11. Acyl-(acyl carrier protein):phosphate acyltransferase (C12:0)
   Dodecanoyl-ACP (n-C12:0ACP) + H+ + Phosphate → Acyl carrier protein + Dodecanoly-phosphate (n-C12:0)  (cytosol)

12. Acylphosphatase (C12:0)
   Dodecanoly-phosphate (n-C12:0) + H2O → Dodecanoate (n-C12:0) + 2 H+ + Phosphate  (cytosol)
   Genes: k141_1_102

13. 2-acyl-glycerophospho-ethanolamine acyltransferase (n-C12:0)
   2-Acyl-sn-glycero-3-phosphoethanolamine (n-C12:0) + ATP + Dodecanoate (n-C12:0) → AMP + Phosphatidylethanolamine (didodecanoyl, n-C12:0) + Diphosphate  (cytosol)
   Genes: k141_26_159

14. 2-acyl-glycerophospho-glycerol acyltransferase (n-C12:0)
   2-Acyl-sn-glycero-3-phosphoglycerol (n-C12:0) + ATP + Dodecanoate (n-C12:0) → AMP + Phosphatidylglycerol (didodecanoyl, n-C12:0) + Diphosphate  (cytosol)
   Genes: k141_26_159

15. Acyl-(acyl carrier protein):phosphate acyltransferase (C14:1)
   H+ + Phosphate + Cis-tetradec-7-enoyl-[acyl-carrier protein] (n-C14:1) → Acyl carrier protein + Tetradecanoyl-phosphate (n-C14:1)  (cytosol)

16. Acylphosphatase (C14:1)
   H2O + Tetradecanoyl-phosphate (n-C14:1) → 2 H+ + Phosphate + Tetradecenoate (n-C14:1)  (cytosol)
   Genes: k141_1_102

17. 2-acyl-glycerophospho-ethanolamine acyltransferase (n-C14:1)
   2-Acyl-sn-glycero-3-phosphoethanolamine (n-C14:1) + ATP + Tetradecenoate (n-C14:1) → AMP + Phosphatidylethanolamine (ditetradec-7-enoyl, n-C14:1) + Diphosphate  (cytosol)
   Genes: k141_26_159

18. 2-acyl-glycerophospho-glycerol acyltransferase (n-C14:1)
   2-Acyl-sn-glycero-3-phosphoglycerol (n-C14:1) + ATP + Tetradecenoate (n-C14:1) → AMP + Phosphatidylglycerol (ditetradec-7-enoyl, n-C14:1) + Diphosphate  (cytosol)
   Genes: k141_26_159

19. Acyl-(acyl carrier protein):phosphate acyltransferase (C16:1)
   H+ + Cis-hexadec-9-enoyl-[acyl-carrier protein] (n-C16:1) + Phosphate → Acyl carrier protein + Hexadecanoyl-phosphate (n-C16:1)  (cytosol)

20. Acylphosphatase (C16:1)
   H2O + Hexadecanoyl-phosphate (n-C16:1) → 2 H+ + Hexadecenoate (n-C16:1) + Phosphate  (cytosol)
   Genes: k141_1_102

21. 2-acyl-glycerophospho-ethanolamine acyltransferase (n-C16:1)
   2-Acyl-sn-glycero-3-phosphoethanolamine (n-C16:1) + ATP + Hexadecenoate (n-C16:1) → AMP + Phosphatidylethanolamine (dihexadec-9enoyl, n-C16:1) + Diphosphate  (cytosol)
   Genes: k141_26_159

22. 2-acyl-glycerophospho-glycerol acyltransferase (n-C16:1)
   2-Acyl-sn-glycero-3-phosphoglycerol (n-C16:1) + ATP + Hexadecenoate (n-C16:1) → AMP + Phosphatidylglycerol (dihexadec-9-enoyl, n-C16:1) + Diphosphate  (cytosol)
   Genes: k141_26_159

23. Aldose reductase (acetol)
   Acetol cytosol + H+ + Nicotinamide adenine dinucleotide - reduced → (R)-Propane-1,2-diol + Nicotinamide adenine dinucleotide  (cytosol)
   Genes: k141_50_15

24. Diacylglycerol kinase (n-C14:0)
   1,2-Diacyl-sn-glycerol (ditetradecanoyl, n-C14:0) + ATP → ADP + H+ + 1,2-ditetradecanoyl-sn-glycerol 3-phosphate  (cytosol)

25. CDP-diacylglycerol synthetase (n-C14:0), EC 2.7.7.41
   CTP + H+ + 1,2-ditetradecanoyl-sn-glycerol 3-phosphate → CDP-1,2-ditetradecanoylglycerol + Diphosphate  (cytosol)
   Genes: k141_8_20

26. Phosphatidylglycerol synthase (n-C14:0)
   CDP-1,2-ditetradecanoylglycerol + Glycerol 3-phosphate → CMP + H+ + Phosphatidylglycerophosphate (ditetradecanoyl, n-C14:0)  (cytosol)
   Genes: k141_37_11 or k141_53_49

27. Diacylglycerol kinase (n-C14:1)
   1,2-Diacyl-sn-glycerol (ditetradec-7-enoyl, n-C14:1) + ATP → ADP + H+ + 1,2-ditetradec-7-enoyl-sn-glycerol 3-phosphate  (cytosol)

28. CDP-diacylglycerol synthetase (n-C14:1), EC 2.7.7.41
   CTP + H+ + 1,2-ditetradec-7-enoyl-sn-glycerol 3-phosphate → CDP-1,2-ditetradec-7-enoylglycerol + Diphosphate  (cytosol)
   Genes: k141_8_20

29. Phosphatidylglycerol synthase (n-C14:1)
   CDP-1,2-ditetradec-7-enoylglycerol + Glycerol 3-phosphate → CMP + H+ + Phosphatidylglycerophosphate (ditetradec-7-enoyl, n-C14:1)  (cytosol)
   Genes: k141_37_11 or k141_53_49

30. Diacylglycerol kinase (n-C16:0), EC 2.7.1.107
   1,2-Diacyl-sn-glycerol (dihexadecanoyl, n-C16:0) + ATP → ADP + H+ + 1,2-dihexadecanoyl-sn-glycerol 3-phosphate  (cytosol)
   Genes: k141_39_41

31. CDP-diacylglycerol synthetase (n-C16:0), EC 2.7.7.41
   CTP + H+ + 1,2-dihexadecanoyl-sn-glycerol 3-phosphate → CDP-1,2-dihexadecanoylglycerol + Diphosphate  (cytosol)
   Genes: k141_8_20

32. CDPPT160
   CDP-1,2-dihexadecanoylglycerol + Myo-Inositol → CMP + H+ + Phosphatidyl 1D myo inositol  (cytosol)

33. Phosphatidylglycerol synthase (n-C16:0), EC 2.7.8.5
   CDP-1,2-dihexadecanoylglycerol + Glycerol 3-phosphate → CMP + H+ + Phosphatidylglycerophosphate (dihexadecanoyl, n-C16:0)  (cytosol)
   Genes: k141_37_11 or k141_53_49

34. Diacylglycerol kinase (n-C16:1)
   1,2-Diacyl-sn-glycerol (dihexadec-9-enoyl, n-C16:1) + ATP → ADP + H+ + 1,2-dihexadec-9-enoyl-sn-glycerol 3-phosphate  (cytosol)

35. CDP-diacylglycerol synthetase (n-C16:1), EC 2.7.7.41
   CTP + H+ + 1,2-dihexadec-9-enoyl-sn-glycerol 3-phosphate → CDP-1,2-dihexadec-9-enoylglycerol + Diphosphate  (cytosol)
   Genes: k141_8_20

36. Phosphatidylglycerol synthase (n-C16:1), EC 2.7.8.5
   CDP-1,2-dihexadec-9-enoylglycerol + Glycerol 3-phosphate → CMP + H+ + Phosphatidylglycerophosphate (dihexadec-9-enoyl, n-C16:1)  (cytosol)
   Genes: k141_37_11 or k141_53_49

37. Diacylglycerol kinase (n-C18:0)
   1,2-Diacyl-sn-glycerol (dioctadecanoyl, n-C18:0) + ATP → ADP + H+ + 1,2-dioctadecanoyl-sn-glycerol 3-phosphate  (cytosol)

38. CDP-diacylglycerol synthetase (n-C18:0), EC 2.7.7.41
   CTP + H+ + 1,2-dioctadecanoyl-sn-glycerol 3-phosphate → CDP-1,2-dioctadecanoylglycerol + Diphosphate  (cytosol)
   Genes: k141_8_20

39. Phosphatidylglycerol synthase (n-C18:0), EC 2.7.8.5
   CDP-1,2-dioctadecanoylglycerol + Glycerol 3-phosphate → CMP + H+ + Phosphatidylglycerophosphate (dioctadecanoyl, n-C18:0)  (cytosol)
   Genes: k141_37_11 or k141_53_49

40. Diacylglycerol kinase (n-C18:1)
   1,2-Diacyl-sn-glycerol (dioctadec-11-enoyl, n-C18:1) + ATP → ADP + H+ + 1,2-dioctadec-11-enoyl-sn-glycerol 3-phosphate  (cytosol)

41. CDP-diacylglycerol synthetase (n-C18:1), EC 2.7.7.41
   CTP + H+ + 1,2-dioctadec-11-enoyl-sn-glycerol 3-phosphate → CDP-1,2-dioctadec-11-enoylglycerol + Diphosphate  (cytosol)
   Genes: k141_8_20

42. Phosphatidylglycerol synthase (n-C18:1), EC 2.7.8.5
   CDP-1,2-dioctadec-11-enoylglycerol + Glycerol 3-phosphate → CMP + H+ + Phosphatidylglycerophosphate (dioctadec-11-enoyl, n-C18:1)  (cytosol)
   Genes: k141_37_11 or k141_53_49

43. Glycerol 3 phosphate dehydrogenase  NAD, EC 1.1.1.8, 1.1.1.94
   Dihydroxyacetone phosphate + H+ + Nicotinamide adenine dinucleotide - reduced ⇌ Glycerol 3-phosphate + Nicotinamide adenine dinucleotide  (cytosol)
   Genes: k141_26_79

44. Glycerol-3-phosphate acyltransferase (C12:0), EC 2.3.1.15
   Dodecanoyl-ACP (n-C12:0ACP) + Glycerol 3-phosphate → 1-dodecanoyl-sn-glycerol 3-phosphate + Acyl carrier protein  (cytosol)

45. 1-tetradecanoyl-sn-glycerol 3-phosphate O-acyltransferase (n-C12:0), EC 2.3.1.51
   1-dodecanoyl-sn-glycerol 3-phosphate + Dodecanoyl-ACP (n-C12:0ACP) → Acyl carrier protein + 1,2-didodecanoyl-sn-glycerol 3-phosphate  (cytosol)
   Genes: k141_53_36

46. CDP-diacylglycerol synthetase (n-C12:0), EC 2.7.7.41
   CTP + H+ + 1,2-didodecanoyl-sn-glycerol 3-phosphate → CDP-1,2-didodecanoylglycerol + Diphosphate  (cytosol)
   Genes: k141_8_20

47. Phosphatidylglycerol synthase (n-C12:0), EC 2.7.8.5
   CDP-1,2-didodecanoylglycerol + Glycerol 3-phosphate → CMP + H+ + Phosphatidylglycerophosphate (didodecanoyl, n-C12:0)  (cytosol)
   Genes: k141_37_11 or k141_53_49

48. Glycerol-3-phosphate acyltransferase (C14:1), EC 2.3.1.15
   Glycerol 3-phosphate + Cis-tetradec-7-enoyl-[acyl-carrier protein] (n-C14:1) → 1-tetradec-7-enoyl-sn-glycerol 3-phosphate + Acyl carrier protein  (cytosol)

49. 1-tetradec-7-enoyl-sn-glycerol 3-phosphate O-acyltransferase (n-C14:1), EC 2.3.1.51
   1-tetradec-7-enoyl-sn-glycerol 3-phosphate + Cis-tetradec-7-enoyl-[acyl-carrier protein] (n-C14:1) → Acyl carrier protein + 1,2-ditetradec-7-enoyl-sn-glycerol 3-phosphate  (cytosol)
   Genes: k141_53_36

50. Glycerol-3-phosphate acyltransferase (C16:1), EC 2.3.1.15
   Glycerol 3-phosphate + Cis-hexadec-9-enoyl-[acyl-carrier protein] (n-C16:1) → 1-hexadec-9-enoyl-sn-glycerol 3-phosphate + Acyl carrier protein  (cytosol)

51. 1-hexadec-7-enoyl-sn-glycerol 3-phosphate O-acyltransferase (n-C16:1), EC 2.3.1.51
   1-hexadec-9-enoyl-sn-glycerol 3-phosphate + Cis-hexadec-9-enoyl-[acyl-carrier protein] (n-C16:1) → Acyl carrier protein + 1,2-dihexadec-9-enoyl-sn-glycerol 3-phosphate  (cytosol)
   Genes: k141_53_36

52. Glycerophosphodiester phosphodiesterase (Glycerophosphocholine), EC 3.1.4.2, 3.1.4.46
   Sn-Glycero-3-phosphocholine + H2O → Choline + Glycerol 3-phosphate + H+  (cytosol)
   Genes: k141_38_13

53. Glycerophosphodiester phosphodiesterase (Glycerophosphoethanolamine), EC 3.1.4.2, 3.1.4.46
   Sn-Glycero-3-phosphoethanolamine + H2O → Ethanolamine + Glycerol 3-phosphate + H+  (cytosol)
   Genes: k141_38_13

54. Glycerophosphodiester phosphodiesterase (Glycerophosphoserine), EC 3.1.4.46
   Glycerophosphoserine + H2O → Glycerol 3-phosphate + H+ + L-Serine  (cytosol)
   Genes: k141_38_13

55. Glycerophosphodiester phosphodiesterase (Glycerophosphoinositol), EC 3.1.4.44
   Sn-Glycero-3-phospho-1-inositol + H2O → Glycerol 3-phosphate + H+ + Myo-Inositol  (cytosol)
   Genes: k141_38_13

56. Lysophospholipase L2 (2-acylglycerophosphoglycerol, n-C14:1)
   2-Acyl-sn-glycero-3-phosphoglycerol (n-C14:1) + H2O → Glycerophosphoglycerol + H+ + Tetradecenoate (n-C14:1)  (cytosol)

57. Glycerophosphodiester phosphodiesterase (Glycerophosphoglycerol), EC 3.1.4.46
   Glycerophosphoglycerol + H2O → Glycerol 3-phosphate + Glycerol + H+  (cytosol)
   Genes: k141_38_13

58. Lysophospholipase L2 (2-acylglycerophosphoglycerol, n-C16:1)
   2-Acyl-sn-glycero-3-phosphoglycerol (n-C16:1) + H2O → Glycerophosphoglycerol + H+ + Hexadecenoate (n-C16:1)  (cytosol)

59. Phosphatidate phosphatase (periplasmic, n-C14:1)
   H2O + 1,2-ditetradec-7-enoyl-sn-glycerol 3-phosphate → 1,2-Diacyl-sn-glycerol (ditetradec-7-enoyl, n-C14:1) + Phosphate  (periplasm)

60. Phosphatidate phosphatase (periplasmic, n-C16:0), EC 3.1.3.4
   H2O + 1,2-dihexadecanoyl-sn-glycerol 3-phosphate → 1,2-Diacyl-sn-glycerol (dihexadecanoyl, n-C16:0) + Phosphate  (periplasm)

61. Phosphatidate phosphatase (periplasmic, n-C16:1)
   H2O + 1,2-dihexadec-9-enoyl-sn-glycerol 3-phosphate → 1,2-Diacyl-sn-glycerol (dihexadec-9-enoyl, n-C16:1) + Phosphate  (periplasm)

62. Phosphatidylglycerol phosphate phosphatase (periplasm, n-C14:0), EC 3.1.3.27
   H2O + Phosphatidylglycerophosphate (didodecanoyl, n-C12:0) → Phosphatidylglycerol (didodecanoyl, n-C12:0) + Phosphate  (periplasm)

63. Phospholipase A1 (phosphatidylglycerol, n-C12:0) (periplasm)
   H2O + Phosphatidylglycerol (didodecanoyl, n-C12:0) → 2-Acyl-sn-glycero-3-phosphoglycerol (n-C12:0) + Dodecanoate (n-C12:0) + H+  (periplasm)

64. Phospholipase A2 (phosphatidylglycerol, n-C12:0) (periplasm)
   H2O + Phosphatidylglycerol (didodecanoyl, n-C12:0) → 1-Acyl-sn-glycero-3-phosphoglycerol (n-C12:0) + Dodecanoate (n-C12:0) + H+  (periplasm)

65. Lysophospholipase L1 (2-acylglycerophosphoglycerol, n-C12:0) (periplasm)
   1-Acyl-sn-glycero-3-phosphoglycerol (n-C12:0) + H2O → Dodecanoate (n-C12:0) + Glycerophosphoglycerol + H+  (periplasm)

66. Phosphatidylglycerol phosphate phosphatase (periplasm, n-C14:0)
   H2O + Phosphatidylglycerophosphate (ditetradecanoyl, n-C14:0) → Phosphatidylglycerol (ditetradecanoyl, n-C14:0) + Phosphate  (periplasm)

67. Cardiolipin synthase (periplasmic, n-C14:0)
   2 Phosphatidylglycerol (ditetradecanoyl, n-C14:0) ⇌ Cardiolipin (tetratetradecanoyl, n-C14:0) + Glycerol  (periplasm)

68. Cardiolipin hydrolase (periplasm, n-C14:0)
   Cardiolipin (tetratetradecanoyl, n-C14:0) + H2O → H+ + 1,2-ditetradecanoyl-sn-glycerol 3-phosphate + Phosphatidylglycerol (ditetradecanoyl, n-C14:0)  (periplasm)

69. Phosphatidate phosphatase (periplasmic, n-C14:0)
   H2O + 1,2-ditetradecanoyl-sn-glycerol 3-phosphate → 1,2-Diacyl-sn-glycerol (ditetradecanoyl, n-C14:0) + Phosphate  (periplasm)

70. Phospholipase A1 (phosphatidylglycerol, n-C14:0) (periplasm)
   H2O + Phosphatidylglycerol (ditetradecanoyl, n-C14:0) → 2-Acyl-sn-glycero-3-phosphoglycerol (n-C14:0) + H+ + Tetradecanoate (n-C14:0)  (periplasm)

71. Cardiolipin synthase (periplasmic, n-C18:0)
   2 Phosphatidylglycerol (dioctadecanoyl, n-C18:0) ⇌ Cardiolipin (tetraoctadecanoyl, n-C18:0) + Glycerol  (periplasm)

72. Cardiolipin hydrolase (periplasm, n-C18:0)
   Cardiolipin (tetraoctadecanoyl, n-C18:0) + H2O → H+ + 1,2-dioctadecanoyl-sn-glycerol 3-phosphate + Phosphatidylglycerol (dioctadecanoyl, n-C18:0)  (periplasm)

73. Phosphatidate phosphatase (periplasmic, n-C18:0)
   H2O + 1,2-dioctadecanoyl-sn-glycerol 3-phosphate → 1,2-Diacyl-sn-glycerol (dioctadecanoyl, n-C18:0) + Phosphate  (periplasm)

74. Phospholipase A1 (phosphatidylglycerol, n-C18:0) (periplasm)
   H2O + Phosphatidylglycerol (dioctadecanoyl, n-C18:0) → 2-Acyl-sn-glycero-3-phosphoglycerol (n-C18:0) + H+ + Octadecanoate (n-C18:0)  (periplasm)

75. Cardiolipin synthase (periplasmic, n-C18:1)
   2 Phosphatidylglycerol (dioctadec-11-enoyl, n-C18:1) ⇌ Cardiolipin (tetraoctadec-11-enoyl, n-C18:1) + Glycerol  (periplasm)

76. Cardiolipin hydrolase (periplasm, n-C18:1)
   Cardiolipin (tetraoctadec-11-enoyl, n-C18:1) + H2O → H+ + 1,2-dioctadec-11-enoyl-sn-glycerol 3-phosphate + Phosphatidylglycerol (dioctadec-11-enoyl, n-C18:1)  (periplasm)

77. Phosphatidate phosphatase (periplasmic, n-C18:1)
   H2O + 1,2-dioctadec-11-enoyl-sn-glycerol 3-phosphate → 1,2-Diacyl-sn-glycerol (dioctadec-11-enoyl, n-C18:1) + Phosphate  (periplasm)

78. Phospholipase A1 (phosphatidylglycerol, n-C18:1) (periplasm)
   H2O + Phosphatidylglycerol (dioctadec-11-enoyl, n-C18:1) → 2-Acyl-sn-glycero-3-phosphoglycerol (n-C18:1) + H+ + Octadecenoate (n-C18:1)  (periplasm)

79. Phosphatidylglycerol phosphate phosphatase (periplasm, n-C14:1)
   H2O + Phosphatidylglycerophosphate (ditetradec-7-enoyl, n-C14:1) → Phosphatidylglycerol (ditetradec-7-enoyl, n-C14:1) + Phosphate  (periplasm)

80. Phospholipase A1 (phosphatidylglycerol, n-C14:1) (periplasm)
   H2O + Phosphatidylglycerol (ditetradec-7-enoyl, n-C14:1) → 2-Acyl-sn-glycero-3-phosphoglycerol (n-C14:1) + H+ + Tetradecenoate (n-C14:1)  (periplasm)

81. Phosphatidylglycerol phosphate phosphatase (periplasm, n-C16:0), EC 3.1.3.27
   H2O + Phosphatidylglycerophosphate (dihexadecanoyl, n-C16:0) → Phosphatidylglycerol (dihexadecanoyl, n-C16:0) + Phosphate  (periplasm)

82. Phospholipase A1 (phosphatidylglycerol, n-C16:0) (periplasm)
   H2O + Phosphatidylglycerol (dihexadecanoyl, n-C16:0) → 2-Acyl-sn-glycero-3-phosphoglycerol (n-C16:0) + H+ + Hexadecanoate (n-C16:0)  (periplasm)

83. Phosphatidylglycerol phosphate phosphatase (periplasm, n-C16:1), EC 3.1.3.27
   H2O + Phosphatidylglycerophosphate (dihexadec-9-enoyl, n-C16:1) → Phosphatidylglycerol (dihexadec-9-enoyl, n-C16:1) + Phosphate  (periplasm)

84. Phospholipase A1 (phosphatidylglycerol, n-C16:1) (periplasm)
   H2O + Phosphatidylglycerol (dihexadec-9-enoyl, n-C16:1) → 2-Acyl-sn-glycero-3-phosphoglycerol (n-C16:1) + H+ + Hexadecenoate (n-C16:1)  (periplasm)

85. Phosphatidylglycerol phosphate phosphatase (periplasm, n-C18:0), EC 3.1.3.27
   H2O + Phosphatidylglycerophosphate (dioctadecanoyl, n-C18:0) → Phosphatidylglycerol (dioctadecanoyl, n-C18:0) + Phosphate  (periplasm)

86. Phosphatidylglycerol phosphate phosphatase (periplasm, n-C18:1), EC 3.1.3.27
   H2O + Phosphatidylglycerophosphate (dioctadec-11-enoyl, n-C18:1) → Phosphatidylglycerol (dioctadec-11-enoyl, n-C18:1) + Phosphate  (periplasm)

87. Phospholipase A1 (phosphatidylethanolamine, n-C12:0) (periplasm)
   H2O + Phosphatidylethanolamine (didodecanoyl, n-C12:0) → 2-Acyl-sn-glycero-3-phosphoethanolamine (n-C12:0) + Dodecanoate (n-C12:0) + H+  (periplasm)

88. Phospholipase A1 (phosphatidylethanolamine, n-C14:0) (periplasm)
   H2O + Phosphatidylethanolamine (ditetradecanoyl, n-C14:0) → 2-Acyl-sn-glycero-3-phosphoethanolamine (n-C14:0) + H+ + Tetradecanoate (n-C14:0)  (periplasm)

89. Phospholipase A1 (phosphatidylethanolamine, n-C14:1) (periplasm)
   H2O + Phosphatidylethanolamine (ditetradec-7-enoyl, n-C14:1) → 2-Acyl-sn-glycero-3-phosphoethanolamine (n-C14:1) + H+ + Tetradecenoate (n-C14:1)  (periplasm)

90. Phospholipase A1 (phosphatidylethanolamine, n-C16:0) (periplasm), EC 3.1.1.32
   H2O + Phosphatidylethanolamine (dihexadecanoyl, n-C16:0) → 2-Acyl-sn-glycero-3-phosphoethanolamine (n-C16:0) + H+ + Hexadecanoate (n-C16:0)  (periplasm)

91. Phospholipase A1 (phosphatidylethanolamine, n-C16:1) (periplasm)
   H2O + Phosphatidylethanolamine (dihexadec-9enoyl, n-C16:1) → 2-Acyl-sn-glycero-3-phosphoethanolamine (n-C16:1) + H+ + Hexadecenoate (n-C16:1)  (periplasm)

92. Phospholipase A1 (phosphatidylethanolamine, n-C18:0) (periplasm), EC 3.1.1.32
   H2O + Phosphatidylethanolamine (dioctadecanoyl, n-C18:0) → 2-Acyl-sn-glycero-3-phosphoethanolamine (n-C18:0) + H+ + Octadecanoate (n-C18:0)  (periplasm)

93. Phospholipase A1 (phosphatidylethanolamine, n-C18:1) (periplasm)
   H2O + Phosphatidylethanolamine (dioctadec-11-enoyl, n-C18:1) → 2-Acyl-sn-glycero-3-phosphoethanolamine (n-C18:1) + H+ + Octadecenoate (n-C18:1)  (periplasm)

94. Phospholipase A2 (phosphatidate, n-C12:0) (periplasm), EC 3.1.1.4
   H2O + 1,2-didodecanoyl-sn-glycerol 3-phosphate → 1-dodecanoyl-sn-glycerol 3-phosphate + Dodecanoate (n-C12:0) + H+  (periplasm)

95. Lysophospholipase L1 (2-acylglycerophosphotidate, n-C12:0) (periplasm), EC 3.1.1.5
   1-dodecanoyl-sn-glycerol 3-phosphate + H2O → Dodecanoate (n-C12:0) + Glycerol 3-phosphate + H+  (periplasm)

Genes: k141_26_159, k141_53_36, k141_50_15, k141_1_102, k141_39_41, k141_8_20, k141_26_79, k141_38_13, k141_37_11, k141_53_49

Subsystem: Glycerophospholipid metabolism